Organism: Saccharomyces cerevisiae S288C
Source: YMDB

Proteins
Probable 1-acyl-sn-glycerol-3-phosphate acyltransferase (SLC1, YDL052C, P33333); Glycerol-3-phosphate O-acyltransferase 1 (GPT1, YBL011W, P32784); Glycerol-3-phosphate O-acyltransferase 2 (GPT2, YKR067W, P36148); Lysophospholipid acyltransferase (ALE1, YOR175C, Q08548); CDP-diacylglycerol--glycerol-3-phosphate 3-phosphatidyltransferase (PGS1, YCL004W, P25578); Phosphatidate cytidylyltransferase (CDS1, YBR029C, P38221); Cardiolipin synthase (CRD1, YDL142C, Q07560); Lipase 5 (TGL5, YOR081C, Q12043); Lipase 4 (TGL4, YKR089C, P36165); Phosphatidylglycerophosphatase GEP4, mitochondrial (GEP4, YHR100C, P38812); Taz1p (N1NWI7); Cld1p (N1P9W4); Mitochondrial distribution and morphology protein 35 (MDM35, YKL053C-A, O60200); Mitochondrial distribution and morphology protein 10 (MDM10, YAL010C, P18409); Maintenance of mitochondrial morphology protein 1 (MMM1, YLL006W, P41800); Mitochondrial distribution and morphology protein 34 (MDM34, YGL219C, P53083); Phosphatidate cytidylyltransferase, mitochondrial (TAM41, YGR046W, P53230); Protein UPS1, mitochondrial (UPS1, YLR193C, Q05776); Lysophosphatidic acid:oleoyl-CoA acyltransferase 1 (LOA1, YPR139C, Q06508); Mitochondrial distribution and morphology protein 12 (MDM12, YOL009C, Q92328)

Metabolites
Coenzyme A; Glycerol 3-phosphate; Pyrophosphate; LPA(16:0/0:0); Cytidine triphosphate; Palmityl-CoA; Dihydroxyacetone phosphate; Cytidine monophosphate; NADPH; NADP; hexadec-2-enoyl-CoA; palmitoyl-CoA; hydron; water; phosphate; PA(16:0/16:1(9Z)); CL(10:0/15:0/22:1(11Z)/23:1(11Z)); 1-MLCL(0:0/16:0/16:0/16:0); 2-MLCL(16:0/16:0/16:0/0:0); CDP-DG(10:0/15:0); CDP-DG(16:0/16:0); PA(10:0/15:0); PGP(16:0/16:0); PG(16:0/16:0); Glycerone phosphate

Reactions of these enzymes among the pathway's metabolites
1. CDP-DG(16:0/16:0) + Glycerol 3-phosphate => PGP(16:0/16:0) + hydron + Cytidine monophosphate; enzyme: CDP-diacylglycerol--glycerol-3-phosphate 3-phosphatidyltransferase (PGS1)
2. PGP(16:0/16:0) + water => phosphate + PG(16:0/16:0); enzyme: Phosphatidylglycerophosphatase GEP4, mitochondrial (GEP4)
3. PG(16:0/16:0) + CDP-DG(16:0/16:0) => Cytidine monophosphate + Hydrogen Ion + CL(10:0/15:0/22:1(11Z)/23:1(11Z)); enzyme: Cardiolipin synthase (CRD1)
4. CL(10:0/15:0/22:1(11Z)/23:1(11Z)) => 1-MLCL(0:0/16:0/16:0/16:0); enzyme: Cld1p (N1P9W4)
5. PA(10:0/15:0) + Hydrogen Ion + Cytidine triphosphate => Pyrophosphate + CDP-DG(10:0/15:0); enzyme: Phosphatidate cytidylyltransferase (CDS1), Phosphatidate cytidylyltransferase, mitochondrial (TAM41)
6. CDP-DG(10:0/15:0) + Glycerol 3-phosphate => PGP(16:0/16:0) + Hydrogen Ion + Cytidine monophosphate; enzyme: CDP-diacylglycerol--glycerol-3-phosphate 3-phosphatidyltransferase (PGS1)
7. 2-MLCL(16:0/16:0/16:0/0:0) => CL(10:0/15:0/22:1(11Z)/23:1(11Z)); enzyme: Taz1p (N1NWI7)

Pathway: Cardiolipin Biosynthesis CL(10:0/15:0/22:1(11Z)/23:1(11Z)) (PW004885)